ascorbate glutathione cycle in an organism or community that the file does not name
Subsystem of Model Exported from COBRA Toolbox (FLAGlab/MetaPeNTACore), a genome-scale metabolic model of an organism or community that the file does not name. It holds 3 reactions and 7 genes.
The model file names no subsystems; reactions are grouped by the subsystem or pathway that their identifiers have in BiGG, VMH, KEGG or MetaCyc, so a group may be only a fragment of its pathway.

1. L-ascorbate peroxidase
   2 H+ + hydrogen peroxide + 2 L-ascorbate => 2 H2O + 2 monodehydroascorbate radical  (cytosol)
   Genes: G_PHVUL.009G093000 [PHVUL.009G093000] or G_PHVUL.009G126500 [PHVUL.009G126500] or G_PHVUL.011G071300 [PHVUL.011G071300] or G_PHVUL.011G035000 [PHVUL.011G035000] or G_PHVUL.008G176700 [PHVUL.008G176700] or G_PHVUL.002G107000 [PHVUL.002G107000] or G_PHVUL.002G104700 [PHVUL.002G104700]

2. rxn02280
   2 monodehydroascorbate radical => H+ + L-dehydro-ascorbate + L-ascorbate  (cytosol)

3. RXN-3522, EC 1.6.5.-
   NADPH + 2 monodehydroascorbate radical => H+ + NADP+ + 2 L-ascorbate  (cytosol)